2-Oxocarboxylic acid metabolism - Staphylococcus aureus USA300-ISMMS1 (MRSA)
KEGG pathway saui01210
Organism: Staphylococcus aureus USA300-ISMMS1 (MRSA) (Prokaryotes > Bacteria > Bacilli > Staphylococcus)
The steps and any description are KEGG's general ones. This genome's genes are matched to them by orthology.
Class: Pathway map

Valine/isoleucine biosynthesis, pyruvate => valine / 2-oxobutanoate => isoleucine (module M00019, complete in this genome):
Step 1: Pyruvate => (S)-2-Acetolactate. (S)-2-Acetolactate + CO2 <=> 2 Pyruvate (R00226, EC 2.2.1.6). Catalysed by acetolactate synthase I/II/III large subunit: AZ30_10840, AZ30_11675; acetolactate synthase I/III small subunit: AZ30_10845.
Step 2: (S)-2-Acetolactate <=> 3-Hydroxy-3-methyl-2-oxobutanoic acid (R05071, EC 1.1.1.86). Catalysed by ketol-acid reductoisomerase: AZ30_10850.
Step 3: 3-Hydroxy-3-methyl-2-oxobutanoic acid => (R)-2,3-Dihydroxy-3-methylbutanoate. (R)-2,3-Dihydroxy-3-methylbutanoate + NADP+ <=> 3-Hydroxy-3-methyl-2-oxobutanoic acid + NADPH + H+ (R04440, EC 1.1.1.86). Catalysed by ketol-acid reductoisomerase: AZ30_10850.
* Alternative to steps 2-3: (S)-2-Acetolactate => (R)-2,3-Dihydroxy-3-methylbutanoate. (R)-2,3-Dihydroxy-3-methylbutanoate + NADP+ <=> (S)-2-Acetolactate + NADPH + H+ (R04439, EC 1.1.1.86). Catalysed by ketol-acid reductoisomerase: AZ30_10850.
Step 4: (R)-2,3-Dihydroxy-3-methylbutanoate => 3-Methyl-2-oxobutanoic acid. (R)-2,3-Dihydroxy-3-methylbutanoate <=> 3-Methyl-2-oxobutanoic acid + H2O (R04441, EC 4.2.1.9). Catalysed by dihydroxy-acid dehydratase: AZ30_10835.
Step 5: 3-Methyl-2-oxobutanoic acid <=> L-Valine. L-Valine + 2-Oxoglutarate <=> 3-Methyl-2-oxobutanoic acid + L-Glutamate (R01214, EC 2.6.1.42). Catalysed by branched-chain amino acid aminotransferase: AZ30_02805.
Step 6: New starting compound: 2-Oxobutanoate => (S)-2-Aceto-2-hydroxybutanoate. Pyruvate + 2-Oxobutanoate <=> (S)-2-Aceto-2-hydroxybutanoate + CO2 (R08648, EC 2.2.1.6). Catalysed by acetolactate synthase I/II/III large subunit: AZ30_10840, AZ30_11675; acetolactate synthase I/III small subunit: AZ30_10845.
Step 7: (S)-2-Aceto-2-hydroxybutanoate <=> (R)-3-Hydroxy-3-methyl-2-oxopentanoate (R05069, EC 1.1.1.86). Catalysed by ketol-acid reductoisomerase: AZ30_10850.
Step 8: (R)-3-Hydroxy-3-methyl-2-oxopentanoate => (R)-2,3-Dihydroxy-3-methylpentanoate. (R)-2,3-Dihydroxy-3-methylpentanoate + NADP+ <=> (R)-3-Hydroxy-3-methyl-2-oxopentanoate + NADPH + H+ (R05068, EC 1.1.1.86). Catalysed by ketol-acid reductoisomerase: AZ30_10850.
Step 9: (R)-2,3-Dihydroxy-3-methylpentanoate => (S)-3-Methyl-2-oxopentanoic acid. (R)-2,3-Dihydroxy-3-methylpentanoate <=> (S)-3-Methyl-2-oxopentanoic acid + H2O (R05070, EC 4.2.1.9). Catalysed by dihydroxy-acid dehydratase: AZ30_10835.
Step 10: (S)-3-Methyl-2-oxopentanoic acid <=> L-Isoleucine. L-Isoleucine + 2-Oxoglutarate <=> (S)-3-Methyl-2-oxopentanoic acid + L-Glutamate (R02199, EC 2.6.1.42). Catalysed by branched-chain amino acid aminotransferase: AZ30_02805.

Citrate cycle, first carbon oxidation, oxaloacetate => 2-oxoglutarate (module M00010, complete in this genome):
Step 1: Oxaloacetate + Acetyl-CoA => Citrate. Citrate + CoA <=> Acetyl-CoA + H2O + Oxaloacetate (R00351, EC 2.3.3.5). Catalysed by 2-methylcitrate synthase: AZ30_08580.
Step 2: Citrate => Isocitrate. Citrate <=> cis-Aconitate + H2O (R01325, EC 4.2.1.3). Catalysed by aconitate hydratase A / 2-methylisocitrate dehydratase: AZ30_06570. Then: Isocitrate <=> cis-Aconitate + H2O (R01900, EC 4.2.1.3). Catalysed by aconitate hydratase A / 2-methylisocitrate dehydratase: AZ30_06570. Alternatively: Citrate <=> Isocitrate (R01324, EC 4.2.1.3). Catalysed by aconitate hydratase A / 2-methylisocitrate dehydratase: AZ30_06570.
Step 3: Isocitrate => 2-Oxoglutarate. Isocitrate + NADP+ <=> Oxalosuccinate + NADPH + H+ (R01899, EC 1.1.1.42). Catalysed by isocitrate dehydrogenase: AZ30_08575. Then: Oxalosuccinate <=> 2-Oxoglutarate + CO2 (R00268, EC 1.1.1.42). Catalysed by isocitrate dehydrogenase: AZ30_08575. Alternatively: Isocitrate + NADP+ <=> 2-Oxoglutarate + CO2 + NADPH + H+ (R00267, EC 1.1.1.42). Catalysed by isocitrate dehydrogenase: AZ30_08575.

Leucine biosynthesis, 2-oxoisovalerate => 2-oxoisocaproate (module M00432, complete in this genome):
Step 1: 3-Methyl-2-oxobutanoic acid + Acetyl-CoA => alpha-Isopropylmalate. alpha-Isopropylmalate + CoA <=> Acetyl-CoA + 3-Methyl-2-oxobutanoic acid + H2O (R01213, EC 2.3.3.13). Catalysed by 2-isopropylmalate synthase: AZ30_04640, AZ30_10855.
Step 2: alpha-Isopropylmalate => (2R,3S)-3-Isopropylmalate. alpha-Isopropylmalate <=> 2-Isopropylmaleate + H2O (R03968, EC 4.2.1.33). Catalysed by 3-isopropylmalate/(R)-2-methylmalate dehydratase large subunit: AZ30_10865; 3-isopropylmalate/(R)-2-methylmalate dehydratase small subunit: AZ30_10870. Then: (2R,3S)-3-Isopropylmalate <=> 2-Isopropylmaleate + H2O (R04001, EC 4.2.1.33). Catalysed by 3-isopropylmalate/(R)-2-methylmalate dehydratase large subunit: AZ30_10865; 3-isopropylmalate/(R)-2-methylmalate dehydratase small subunit: AZ30_10870.
Step 3: (2R,3S)-3-Isopropylmalate => 4-Methyl-2-oxopentanoate. (2R,3S)-3-Isopropylmalate + NAD+ <=> (2S)-2-Isopropyl-3-oxosuccinate + NADH + H+ (R04426, EC 1.1.1.85). Catalysed by 3-isopropylmalate dehydrogenase: AZ30_10860. Then: 4-Methyl-2-oxopentanoate + CO2 <=> (2S)-2-Isopropyl-3-oxosuccinate (R01652). Non-enzymatic.

Ornithine biosynthesis, glutamate => ornithine (module M00028, partly present):
Step 1: L-Glutamate => N-Acetyl-L-glutamate. Acetyl-CoA + L-Glutamate <=> CoA + N-Acetyl-L-glutamate (R00259, EC 2.3.1.1). Catalysed by glutamate N-acetyltransferase / amino-acid N-acetyltransferase: AZ30_00950.
Step 2: N-Acetyl-L-glutamate => N-Acetyl-L-glutamate 5-phosphate. ATP + N-Acetyl-L-glutamate <=> ADP + N-Acetyl-L-glutamate 5-phosphate (R02649, EC 2.7.2.8). Catalysed by acetylglutamate kinase: AZ30_00945.
Step 3: N-Acetyl-L-glutamate 5-phosphate => N-Acetyl-L-glutamate 5-semialdehyde. N-Acetyl-L-glutamate 5-semialdehyde + Orthophosphate + NADP+ <=> N-Acetyl-L-glutamate 5-phosphate + NADPH + H+ (R03443, EC 1.2.1.38). Catalysed by N-acetyl-gamma-glutamyl-phosphate reductase: AZ30_00955.
Step 4: N-Acetyl-L-glutamate 5-semialdehyde => N-Acetylornithine. Reaction R02283. No gene is listed for this step.
Step 5: N-Acetylornithine => L-Ornithine. N-Acetylornithine + L-Glutamate <=> L-Ornithine + N-Acetyl-L-glutamate (R02282, EC 2.3.1.35). Catalysed by glutamate N-acetyltransferase / amino-acid N-acetyltransferase: AZ30_00950.

Isoleucine biosynthesis, pyruvate => 2-oxobutanoate (module M00535, partly present):
Step 1: Pyruvate => (R)-2-Methylmalate. Reaction R07399. No gene is listed for this step.
Step 2: (R)-2-Methylmalate => 2-Methylmaleate. (R)-2-Methylmalate <=> 2-Methylmaleate + H2O (R03896, EC 4.2.1.35). Catalysed by 3-isopropylmalate/(R)-2-methylmalate dehydratase large subunit: AZ30_10865; 3-isopropylmalate/(R)-2-methylmalate dehydratase small subunit: AZ30_10870.
Step 3: 2-Methylmaleate => D-erythro-3-Methylmalate. 2-Methylmaleate + H2O <=> D-erythro-3-Methylmalate (R03898, EC 4.2.1.35). Catalysed by 3-isopropylmalate/(R)-2-methylmalate dehydratase large subunit: AZ30_10865; 3-isopropylmalate/(R)-2-methylmalate dehydratase small subunit: AZ30_10870.
Step 4: D-erythro-3-Methylmalate => 2-Oxobutanoate. 2-Oxobutanoate + CO2 + NADH + H+ <=> D-erythro-3-Methylmalate + NAD+ (R00994, EC 1.1.1.85). Catalysed by 3-isopropylmalate dehydrogenase: AZ30_10860.

Further reactions:
* L-Aspartate => 4-Phospho-L-aspartate. ATP + L-Aspartate <=> ADP + 4-Phospho-L-aspartate (R00480, EC 2.7.2.4). Catalysed by aspartate kinase: AZ30_06455, AZ30_06785.
* 4-Phospho-L-aspartate => L-Aspartate 4-semialdehyde. L-Aspartate 4-semialdehyde + Orthophosphate + NADP+ <=> 4-Phospho-L-aspartate + NADPH + H+ (R02291, EC 1.2.1.11). Catalysed by aspartate-semialdehyde dehydrogenase: AZ30_06790.
* 2-Oxoglutarate => Succinyl-CoA. 2 Reduced ferredoxin + Succinyl-CoA + CO2 + 2 H+ <=> 2 Oxidized ferredoxin + 2-Oxoglutarate + CoA (R01197, EC 1.2.7.11, 1.2.7.3). Catalysed by 2-oxoglutarate/2-oxoacid ferredoxin oxidoreductase subunit alpha: AZ30_06210; 2-oxoglutarate/2-oxoacid ferredoxin oxidoreductase subunit beta: AZ30_06215.
* 2-Oxoglutarate => Succinyl-CoA. 2-Oxoglutarate + CoA + NAD+ <=> Succinyl-CoA + CO2 + NADH + H+ (R08549, EC 1.2.1.105). Catalysed by 2-oxoglutarate dehydrogenase E1 component: AZ30_06895; dihydrolipoyl dehydrogenase: AZ30_05235, AZ30_07745; 2-oxoglutarate dehydrogenase E2 component (dihydrolipoamide succinyltransferase): AZ30_06890.
* 2-Oxoadipate => Glutaryl-CoA. 2-Oxoadipate + CoA + NAD+ <=> Glutaryl-CoA + CO2 + NADH + H+ (R01933, EC 1.2.1.-). Catalysed by dihydrolipoyl dehydrogenase: AZ30_05235, AZ30_07745; 2-oxoglutarate dehydrogenase E2 component (dihydrolipoamide succinyltransferase): AZ30_06890.
* Pyruvate => Acetyl-CoA. Pyruvate + CoA + NAD+ <=> Acetyl-CoA + CO2 + NADH + H+ (R00209, EC 1.2.1.104). Catalysed by pyruvate dehydrogenase E1 component subunit alpha: AZ30_05220; pyruvate dehydrogenase E1 component subunit beta: AZ30_05225; dihydrolipoyl dehydrogenase: AZ30_05235, AZ30_07745; pyruvate dehydrogenase E2 component (dihydrolipoyllysine-residue acetyltransferase): AZ30_05230.
* Pyruvate => Acetyl-CoA. 2 Reduced ferredoxin + Acetyl-CoA + CO2 + 2 H+ <=> 2 Oxidized ferredoxin + Pyruvate + CoA (R01196, EC 1.2.7.11). Catalysed by 2-oxoglutarate/2-oxoacid ferredoxin oxidoreductase subunit alpha: AZ30_06210; 2-oxoglutarate/2-oxoacid ferredoxin oxidoreductase subunit beta: AZ30_06215.
* (S)-2-Acetolactate => (R)-Acetoin. (S)-2-Acetolactate <=> (R)-Acetoin + CO2 (R02948, EC 4.1.1.5). Catalysed by acetolactate decarboxylase: AZ30_11670, AZ30_13610.
* 3-Methyl-2-oxobutanoic acid => 2-Methylpropanoyl-CoA. 3-Methyl-2-oxobutanoic acid + CoA + NAD+ <=> 2-Methylpropanoyl-CoA + CO2 + NADH + H+ (R01210, EC 1.2.1.25). Catalysed by 2-oxoisovalerate dehydrogenase E1 component subunit alpha: AZ30_07740; 2-oxoisovalerate dehydrogenase E1 component subunit beta: AZ30_07735; dihydrolipoyl dehydrogenase: AZ30_05235, AZ30_07745; 2-oxoisovalerate dehydrogenase E2 component (dihydrolipoyl transacylase): AZ30_07730.
* 2-Oxobutanoate <=> (S)-2-Aminobutanoate. (S)-2-Aminobutanoate + 2-Oxoglutarate <=> 2-Oxobutanoate + L-Glutamate (R10991, EC 2.6.1.42). Catalysed by branched-chain amino acid aminotransferase: AZ30_02805.
* (S)-3-Methyl-2-oxopentanoic acid => (S)-2-Methylbutanoyl-CoA. (S)-3-Methyl-2-oxopentanoic acid + CoA + NAD+ <=> (S)-2-Methylbutanoyl-CoA + CO2 + NADH + H+ (R03171, EC 1.2.1.25). Catalysed by 2-oxoisovalerate dehydrogenase E1 component subunit alpha: AZ30_07740; 2-oxoisovalerate dehydrogenase E1 component subunit beta: AZ30_07735; dihydrolipoyl dehydrogenase: AZ30_05235, AZ30_07745; 2-oxoisovalerate dehydrogenase E2 component (dihydrolipoyl transacylase): AZ30_07730.
* alpha-Isopropylmalate => (2R,3S)-3-Isopropylmalate. (2R,3S)-3-Isopropylmalate <=> alpha-Isopropylmalate (R10170, EC 4.2.1.33). Catalysed by 3-isopropylmalate/(R)-2-methylmalate dehydratase large subunit: AZ30_10865; 3-isopropylmalate/(R)-2-methylmalate dehydratase small subunit: AZ30_10870.
* (2R,3S)-3-Isopropylmalate => 4-Methyl-2-oxopentanoate. (2R,3S)-3-Isopropylmalate + NAD+ <=> 4-Methyl-2-oxopentanoate + CO2 + NADH + H+ (R10052, EC 1.1.1.85). Catalysed by 3-isopropylmalate dehydrogenase: AZ30_10860.
* 4-Methyl-2-oxopentanoate <=> L-Leucine. L-Leucine + 2-Oxoglutarate <=> 4-Methyl-2-oxopentanoate + L-Glutamate (R01090, EC 2.6.1.42). Catalysed by branched-chain amino acid aminotransferase: AZ30_02805.
* 4-Methyl-2-oxopentanoate => 3-Methylbutanoyl-CoA. 4-Methyl-2-oxopentanoate + CoA + NAD+ <=> 3-Methylbutanoyl-CoA + CO2 + NADH + H+ (R01651, EC 1.2.1.25). Catalysed by 2-oxoisovalerate dehydrogenase E1 component subunit alpha: AZ30_07740; 2-oxoisovalerate dehydrogenase E1 component subunit beta: AZ30_07735; dihydrolipoyl dehydrogenase: AZ30_05235, AZ30_07745; 2-oxoisovalerate dehydrogenase E2 component (dihydrolipoyl transacylase): AZ30_07730.
* 2-(2'-Methylthio)ethylmalic acid <=> 3-(2'-Methylthio)ethylmalic acid (R08620, EC 4.2.1.170). Catalysed by 3-isopropylmalate/(R)-2-methylmalate dehydratase large subunit: AZ30_10865.
* Links 2-Oxo-5-methylthiopentanoic acid and Homomethionine. 2-Oxo-5-methylthiopentanoic acid + L-Amino acid <=> Homomethionine + 2-Oxo acid (R08622, EC 2.6.1.-). Catalysed by branched-chain amino acid aminotransferase: AZ30_02805.
* 2-(3'-Methylthio)propylmalic acid <=> 3-(3'-Methylthio)propylmalic acid (R08624, EC 4.2.1.170). Catalysed by 3-isopropylmalate/(R)-2-methylmalate dehydratase large subunit: AZ30_10865.
* Links 2-Oxo-6-methylthiohexanoic acid and Dihomomethionine. 2-Oxo-6-methylthiohexanoic acid + L-Amino acid <=> Dihomomethionine + 2-Oxo acid (R08626, EC 2.6.1.-). Catalysed by branched-chain amino acid aminotransferase: AZ30_02805.
* 2-(4'-Methylthio)butylmalic acid <=> 3-(4'-Methylthio)butylmalic acid (R08628, EC 4.2.1.170). Catalysed by 3-isopropylmalate/(R)-2-methylmalate dehydratase large subunit: AZ30_10865.
* 2-(5'-Methylthio)pentylmalic acid <=> 3-(5'-Methylthio)pentylmalic acid (R08634, EC 4.2.1.170). Catalysed by 3-isopropylmalate/(R)-2-methylmalate dehydratase large subunit: AZ30_10865.
* 2-(6'-Methylthio)hexylmalic acid <=> 3-(6'-Methylthio)hexylmalic acid (R08641, EC 4.2.1.170). Catalysed by 3-isopropylmalate/(R)-2-methylmalate dehydratase large subunit: AZ30_10865.
* 2-(7'-Methylthio)heptylmalic acid <=> 3-(7'-Methylthio)heptylmalic acid (R08645, EC 4.2.1.170). Catalysed by 3-isopropylmalate/(R)-2-methylmalate dehydratase large subunit: AZ30_10865.

Modules complete in this genome:
* Valine/isoleucine biosynthesis, pyruvate => valine / 2-oxobutanoate => isoleucine (M00019)
* Citrate cycle, first carbon oxidation, oxaloacetate => 2-oxoglutarate (M00010)
* Citrate cycle, second carbon oxidation, 2-oxoglutarate => oxaloacetate (M00011)
* Leucine biosynthesis, 2-oxoisovalerate => 2-oxoisocaproate (M00432)
* Pyruvate oxidation, pyruvate => acetyl-CoA (M00307)
